Pseudomonas aeruginosa UCBPP-PA14 ABTGC (ccomee/python-file), a genome-scale metabolic model of Pseudomonas aeruginosa UCBPP-PA14: subsystems with one or two reactions

1. UDPglucose 4-epimerase, EC 5.1.3.2
   UDP-glucose => UDP-galactose  (cytosol)
   Genes: wbpM [PA14_23470] or orfM [PA14_23450] or PA14_11260
   Note: *JAB 12/07/14 - not sure about this annotation, may have too many genes in PAO1, but leaving them with their PA14 best hits for now (fewer hits in PA14, PA14_11260 is best match hit to galE), need to remove wbp genes possibly from PAO1 model
Subsystem: Galactose metabolism

1. Histidase r, EC 4.3.1.3
   L-Histidine => NH3 + Urocanate  (cytosol)
   Genes: hutH [PA14_67320] or PA14_67260
Subsystem: Nitrogen metabolism

1. alanine transaminase
   Pyruvate + Pyridoxamine phosphate => Pyridoxal phosphate + L-Alanine  (cytosol)
   Genes: glyA1 [PA14_71460] or glyA2 [PA14_33010] or glyA [PA14_60890]
Subsystem: Phenazine biosynthesis

1. Glycine hydroxymethyltransferase, reversible, EC 2.1.2.1
   L-Serine + Tetrahydrofolate => H2O + Glycine + 5-10-Methylenetetrahydrofolate  (cytosol)
   Genes: glyA1 [PA14_71460] or glyA2 [PA14_33010] or glyA [PA14_60890]
2. THRA, EC 4.1.2.5
   L-Threonine => Glycine + Acetaldehyde  (cytosol)
   Genes: PA14_52610 or ltaA [PA14_71440]
   Note: No major changes
Subsystem: Glycine, serine and threonine metabolism

1. Glucose-1-phosphate adenylyltransferase, EC 2.7.7.27
   ATP + Glucose-1-phosphate => PPi + ADPglucose  (cytosol)
   Note: *PY 06/11/2014 Added H+ to reactants to fix mass imbalance.
2. glycogen synthase (ADPGlc)
   ADPglucose => ADP + H+ + Glycogen  (cytosol)
   Genes: glgA [PA14_36570]
   Note: *ASB 03/26/14 - tentative subsystem assignment; JAB 02/18/14 - predicted essential but not essential IV, because glycogen is not absolutely essential, just important to cell function (why it's been included in biomass). Mutants for this gene exist.
Subsystem: Starch and sucrose metabolism

1. Glucose-1-phosphate thymidylyltransferase, EC 2.7.7.24, 2.7.7.33
   Glucose-1-phosphate + TTP => PPi + dTDPglucose  (cytosol)
   Genes: rmlA [PA14_68200]
Subsystem: Metabolism of terpenoids and polyketides

1. Glutaryl-CoA synthetase, EC 6.2.1.6
   ADP + Phosphate + Glutaryl-CoA => ATP + CoA + Glutarate  (cytosol)
Subsystem: Lysine degradation

1. P. aeruginosa PA14 biomass
   0.0001 Ubiquinol-9 + 59.81 H2O + 59.81 ATP + 0.0001 Heme + 0.56945 Putrescine + 0.0001 5-10-Methylenetetrahydrofolate + 2.5e-05 Glycogen + 0.053367 Peptidoglycan polymer (n subunits) + Protein + DNA + RNA + Lipid + 0.001 Pseudomonas aeruginosa LPS core + KDO2-lipidA => 59.81 ADP + 59.81 Phosphate + 0.69653 PPi + 59.81 H+ + Biomass  (cytosol)
   Note: *JAB 01/06/15 - updated biomass to be PA14 specific
Subsystem: Biomass